AGORA2 Bacillus pumilus TUAT1: genome-scale metabolic model of Bacillus pumilus TUAT1 (version 2.01)
AGORA2 reconstructs the metabolism of human-associated microbes: drafts from KBase/ModelSEED refined with the DEMETER pipeline (Heinken et al. 2023, PMID 36658342).

The model has 1417 reactions, 1194 metabolites and 932 genes. Metabolites by compartment: cytosol 1054, extracellular space 140.

Subsystems (reactions, genes):
- Transport, extracellular: 168, 165
- Glycerophospholipid metabolism: 158, 23
- Exchange/demand reaction: 152, 113
- Fatty acid synthesis: 144, 21
- Cell wall biosynthesis: 70, 32
- Nucleotide interconversion: 57, 30
- Valine, leucine, and isoleucine metabolism: 38, 32
- Glycolysis/gluconeogenesis: 31, 38
- Methionine and cysteine metabolism: 30, 26
- Arginine and proline metabolism: 29, 30
- Pentose phosphate pathway: 25, 24
- Pyrimidine synthesis: 23, 18
- Folate metabolism: 22, 16
- Glycine, serine, alanine, and threonine metabolism: 22, 24
- Reactions with no subsystem: 22, 33
- Citric acid cycle: 18, 15
- Peptide metabolism: 18, 4
- Ubiquinone and other terpenoid-quinone biosynthesis: 18, 6
- Pyruvate metabolism: 17, 24
- Terpenoid backbone biosynthesis: 17, 10
- Aminosugar metabolism: 15, 16
- NAD metabolism: 15, 13
- Butanoate metabolism: 12, 21
- Thiamine metabolism: 12, 15
- Vitamin B2 metabolism: 12, 14
- Histidine metabolism: 12, 14
- Pentose and glucuronate interconversions: 11, 11
- Vitamin B12 metabolism: 11, 3
- Purine synthesis: 11, 12
- Phenylalanine metabolism: 11, 12
- Glyoxylate and dicarboxylate metabolism: 11, 13
- Purine catabolism: 10, 12
- Glutamate metabolism: 10, 12
- Tryptophan metabolism: 10, 11
- CoA synthesis: 10, 10
- Heme synthesis: 10, 11
- Pyrimidine catabolism: 10, 7
- Propanoate metabolism: 9, 14
- Alanine and aspartate metabolism: 9, 14
- Fructose and mannose metabolism: 9, 9
- Vitamin B6 metabolism: 8, 8
- Fatty acid oxidation: 8, 7
- Galactose metabolism: 8, 9
- Lysine metabolism: 7, 6
- Urea cycle: 7, 8
- Starch and sucrose metabolism: 6, 6
- Plant polysaccharide degradation: 5, 2
- Naphthalene degradation: 5, 4
- Unassigned: 5, 7
- Glutathione metabolism: 4, 5
- Beta-alanine metabolism: 4, 4
- Nucleotide salvage pathway: 4, 4
- Cholesterol metabolism: 4, 4
- Sulfur metabolism: 4, 9
- Methane metabolism: 3, 3
- Biotin metabolism: 3, 5
- Tetrahydrobiopterin metabolism: 3, 5
- Others: 3, 7
- Inositol phosphate metabolism: 3, 1
- Tyrosine metabolism: 3, 7
- ROS detoxification: 3, 10
- Polycyclic aromatic hydrocarbon degradation: 2, 1
- Aminobenzoate degradation: 2, 2
- Nucleotide sugar metabolism: 2, 2
- tRNA Charging: 2, 2
- Nitrogen metabolism: 2, 1
- Benzoate degradation: 1, 1
- Carbon fixation pathways in prokaryotes: 1, 3
- Miscellaneous: 1, 2
- Squalene and cholesterol synthesis: 1, 1
- Oxidative phosphorylation: 1, 1
- Lipoate metabolism: 1, 1
- Biosynthesis of siderophore group nonribosomal peptides: 1, 1
- Lipopolysaccharide biosynthesis: 1, 2